One subsystem of AGORA2 Lactobacillus rhamnosus R0011, a genome-scale metabolic model of Lactobacillus rhamnosus R0011, version 2.01: 12 reactions and 14 genes.
Reactions are grouped by the subsystem they have in other AGORA2 strains.

reaction | equation | compartment | EC | gene rule | PMID
NAD Kinase | ATP + NAD+ -> ADP + H+ + NADP+ | cytoplasm | 2.7.1.23 | EL173_RS04715 [WP_005687253.1] or R0011_RS13245 | -
NAD kinase (dTTP) | dTTP + NAD+ -> dTDP + H+ + NADP+ | cytoplasm | 2.7.1.23 | R0011_RS13245 or EL173_RS04715 [WP_005687253.1] | -
nicotinamide-nucleotide adenylyltransferase | ATP + H+ + NMN -> NAD+ + Diphosphate | cytoplasm | 2.7.7.1, 2.7.7.18 | R0011_RS09650 | -
NMN phosphatase | ADP + H+ + NMN -> ATP + N-Ribosylnicotinamide | cytoplasm | 3.1.3.2 | R0011_RS10230 | -
Purine-Nucleoside Phosphorylase | phosphate + N-Ribosylnicotinamide <-> H+ + Nicotinamide + alpha-D-Ribose 1-phosphate | cytoplasm | 2.4.2.-, 2.4.2.1 | R0011_RS05710 or WP_005714407.1 | -
nicotinamidase | H2O + Nicotinamide -> Nicotinate + Ammonium | cytoplasm | 3.5.1.19 | R0011_RS07790 | -
NAPRTase | H+ + Nicotinate + 5-Phospho-alpha-D-ribose 1-diphosphate -> Nicotinate D-ribonucleotide + Diphosphate | cytoplasm | 2.4.2.11 | WP_005712384.1 or WP_005712154.1 or R0011_RS07785 or R0011_RS09070 | -
Nicotinate-Nucleotide Adenylyltransferase | ATP + H+ + Nicotinate D-ribonucleotide -> Deamino-NAD+ + Diphosphate | cytoplasm | 2.7.7.1, 2.7.7.18 | 880592.5.823_4.peg | -
NAD synthase (nh3) | ATP + Deamino-NAD+ + Ammonium -> AMP + H+ + NAD+ + Diphosphate | cytoplasm | 6.3.1.5, 6.3.5.1 | 880592.5.943.peg | -
NAD Synthase (Glutamine-Hydrolysing) | ATP + Deamino-NAD+ + L-glutamine + H2O -> AMP + L-glutamate + H+ + NAD+ + Diphosphate | cytoplasm | 6.3.5.1 | purS [WP_005685436.1] | -
Nicotinate-nucleotide dimethylbenzimidazole phosphoribosyltransferase | 5,6-Dimethylbenzimidazole + Nicotinate D-ribonucleotide -> N1-(5-Phospho-alpha-D-ribosyl)-5,6-dimethylbenzimidazole + H+ + Nicotinate | cytoplasm | 2.4.2.21 | - | -
nucleotide phosphatase | H+ + Nicotinate + alpha-D-Ribose 1-phosphate <-> Nicotinate D-ribonucleoside + phosphate | cytoplasm | 2.4.2.1 | R0011_RS05710 or WP_005714407.1 | -

Genes: EL173_RS04715, R0011_RS13245, 880592.5.943.peg, purS, WP_005712384.1, WP_005712154.1, R0011_RS07785, R0011_RS09070, R0011_RS09650, R0011_RS10230, R0011_RS07790, 880592.5.823_4.peg, R0011_RS05710, WP_005714407.1

Subsystem: NAD metabolism